# Fatty acid metabolism - Paraperibacillus esterisolvens
KEGG pathway pest01212
Organism: Paraperibacillus esterisolvens (Prokaryotes > Bacteria > Bacilli > Paraperibacillus)
The steps and any description are KEGG's general ones. This genome's genes are matched to them by orthology.
Only part of this genome's gene assignments is listed here.
Class: Pathway map

## Fatty acid biosynthesis, elongation (module M00083, complete in this genome)
(1) Acetyl-[acyl-carrier protein] + Malonyl-[acyl-carrier protein] => Acetoacetyl-[acp]. Acetyl-[acyl-carrier protein] + Malonyl-[acyl-carrier protein] <=> Acetoacetyl-[acp] + CO2 + Acyl-carrier protein (R04355, EC 2.3.1.179). Catalysed by 3-oxoacyl-[acyl-carrier-protein] synthase II: fabF (V1501_05425).
(2) Acetoacetyl-[acp] => (3R)-3-Hydroxybutanoyl-[acyl-carrier protein]. Reaction R04533.
(3) (3R)-3-Hydroxybutanoyl-[acyl-carrier protein] => But-2-enoyl-[acyl-carrier protein]. Reaction R04428.
(4) But-2-enoyl-[acyl-carrier protein] => Butyryl-[acp]. Butyryl-[acp] + NAD+ <=> But-2-enoyl-[acyl-carrier protein] + NADH + H+ (R04429, EC 1.3.1.9). Catalysed by enoyl-[acyl-carrier protein] reductase I: fabI (V1501_05555). Alternatively: Butyryl-[acp] + NADP+ <=> But-2-enoyl-[acyl-carrier protein] + NADPH + H+ (R04430, EC 1.3.1.10, 1.3.1.104). Catalysed by enoyl-[acyl-carrier protein] reductase I: fabI; enoyl-[acyl-carrier protein] reductase III: fabL (V1501_04110).
(5) Butyryl-[acp] + Malonyl-[acyl-carrier protein] => 3-Oxohexanoyl-[acp]. Butyryl-[acp] + Malonyl-[acyl-carrier protein] <=> 3-Oxohexanoyl-[acp] + CO2 + Acyl-carrier protein (R04952, EC 2.3.1.179). Catalysed by 3-oxoacyl-[acyl-carrier-protein] synthase II: fabF.
(6) 3-Oxohexanoyl-[acp] => (3R)-3-Hydroxyhexanoyl-[acyl-carrier protein]. Reaction R04953.
(7) (3R)-3-Hydroxyhexanoyl-[acyl-carrier protein] => trans-Hex-2-enoyl-[acp]. Reaction R04954.
(8) trans-Hex-2-enoyl-[acp] => Hexanoyl-[acp]. Hexanoyl-[acp] + NAD+ <=> trans-Hex-2-enoyl-[acp] + NADH + H+ (R04955, EC 1.3.1.9). Catalysed by enoyl-[acyl-carrier protein] reductase I: fabI. Alternatively: Hexanoyl-[acp] + NADP+ <=> trans-Hex-2-enoyl-[acp] + NADPH + H+ (R04956, EC 1.3.1.10, 1.3.1.104). Catalysed by enoyl-[acyl-carrier protein] reductase I: fabI; enoyl-[acyl-carrier protein] reductase III: fabL.
(9) Hexanoyl-[acp] + Malonyl-[acyl-carrier protein] => 3-Oxooctanoyl-[acp]. Hexanoyl-[acp] + Malonyl-[acyl-carrier protein] <=> 3-Oxooctanoyl-[acp] + CO2 + Acyl-carrier protein (R04957, EC 2.3.1.179). Catalysed by 3-oxoacyl-[acyl-carrier-protein] synthase II: fabF.
(10) 3-Oxooctanoyl-[acp] => (3R)-3-Hydroxyoctanoyl-[acyl-carrier protein]. Reaction R04536.
(11) (3R)-3-Hydroxyoctanoyl-[acyl-carrier protein] => trans-Oct-2-enoyl-[acp]. Reaction R04537.
(12) trans-Oct-2-enoyl-[acp] => Octanoyl-[acp]. Octanoyl-[acp] + NAD+ <=> trans-Oct-2-enoyl-[acp] + NADH + H+ (R04958, EC 1.3.1.9). Catalysed by enoyl-[acyl-carrier protein] reductase I: fabI. Alternatively: Octanoyl-[acp] + NADP+ <=> trans-Oct-2-enoyl-[acp] + NADPH + H+ (R04959, EC 1.3.1.10, 1.3.1.104). Catalysed by enoyl-[acyl-carrier protein] reductase I: fabI; enoyl-[acyl-carrier protein] reductase III: fabL.
(13) Octanoyl-[acp] + Malonyl-[acyl-carrier protein] => 3-Oxodecanoyl-[acp]. Octanoyl-[acp] + Malonyl-[acyl-carrier protein] <=> 3-Oxodecanoyl-[acp] + CO2 + Acyl-carrier protein (R04960, EC 2.3.1.179). Catalysed by 3-oxoacyl-[acyl-carrier-protein] synthase II: fabF.
(14) 3-Oxodecanoyl-[acp] => (3R)-3-Hydroxydecanoyl-[acyl-carrier protein]. Reaction R04534.
(15) (3R)-3-Hydroxydecanoyl-[acyl-carrier protein] => trans-Dec-2-enoyl-[acp]. Reaction R04535.
(16) trans-Dec-2-enoyl-[acp] => Decanoyl-[acp]. Decanoyl-[acp] + NAD+ <=> trans-Dec-2-enoyl-[acp] + NADH + H+ (R04961, EC 1.3.1.9). Catalysed by enoyl-[acyl-carrier protein] reductase I: fabI. Alternatively: Decanoyl-[acp] + NADP+ <=> trans-Dec-2-enoyl-[acp] + NADPH + H+ (R04962, EC 1.3.1.10, 1.3.1.104). Catalysed by enoyl-[acyl-carrier protein] reductase I: fabI; enoyl-[acyl-carrier protein] reductase III: fabL.
(17) Decanoyl-[acp] + Malonyl-[acyl-carrier protein] => 3-Oxododecanoyl-[acp]. Decanoyl-[acp] + Malonyl-[acyl-carrier protein] <=> 3-Oxododecanoyl-[acp] + CO2 + Acyl-carrier protein (R04963, EC 2.3.1.179). Catalysed by 3-oxoacyl-[acyl-carrier-protein] synthase II: fabF.
(18) 3-Oxododecanoyl-[acp] => (3R)-3-Hydroxydodecanoyl-[acyl-carrier protein]. Reaction R04964.
(19) (3R)-3-Hydroxydodecanoyl-[acyl-carrier protein] => trans-Dodec-2-enoyl-[acp]. Reaction R04965.
(20) trans-Dodec-2-enoyl-[acp] => Dodecanoyl-[acyl-carrier protein]. Dodecanoyl-[acyl-carrier protein] + NAD+ <=> trans-Dodec-2-enoyl-[acp] + NADH + H+ (R04724, EC 1.3.1.9). Catalysed by enoyl-[acyl-carrier protein] reductase I: fabI. Alternatively: Dodecanoyl-[acyl-carrier protein] + NADP+ <=> trans-Dodec-2-enoyl-[acp] + NADPH + H+ (R04725, EC 1.3.1.10, 1.3.1.104). Catalysed by enoyl-[acyl-carrier protein] reductase I: fabI; enoyl-[acyl-carrier protein] reductase III: fabL.
(21) Dodecanoyl-[acyl-carrier protein] + Malonyl-[acyl-carrier protein] => 3-Oxotetradecanoyl-[acp]. Dodecanoyl-[acyl-carrier protein] + Malonyl-[acyl-carrier protein] <=> 3-Oxotetradecanoyl-[acp] + CO2 + Acyl-carrier protein (R04726, EC 2.3.1.179). Catalysed by 3-oxoacyl-[acyl-carrier-protein] synthase II: fabF.
(22) 3-Oxotetradecanoyl-[acp] => (3R)-3-Hydroxytetradecanoyl-[acyl-carrier protein]. Reaction R04566.
(23) (3R)-3-Hydroxytetradecanoyl-[acyl-carrier protein] => trans-Tetradec-2-enoyl-[acp]. Reaction R04568.
(24) trans-Tetradec-2-enoyl-[acp] => Tetradecanoyl-[acp]. Tetradecanoyl-[acp] + NAD+ <=> trans-Tetradec-2-enoyl-[acp] + NADH + H+ (R04966, EC 1.3.1.9). Catalysed by enoyl-[acyl-carrier protein] reductase I: fabI. Alternatively: Tetradecanoyl-[acp] + NADP+ <=> trans-Tetradec-2-enoyl-[acp] + NADPH + H+ (R04967, EC 1.3.1.10, 1.3.1.104). Catalysed by enoyl-[acyl-carrier protein] reductase I: fabI; enoyl-[acyl-carrier protein] reductase III: fabL.
(25) Tetradecanoyl-[acp] + Malonyl-[acyl-carrier protein] => 3-Oxohexadecanoyl-[acp]. Tetradecanoyl-[acp] + Malonyl-[acyl-carrier protein] <=> 3-Oxohexadecanoyl-[acp] + CO2 + Acyl-carrier protein (R04968, EC 2.3.1.179). Catalysed by 3-oxoacyl-[acyl-carrier-protein] synthase II: fabF.
(26) 3-Oxohexadecanoyl-[acp] => (3R)-3-Hydroxypalmitoyl-[acyl-carrier protein]. Reaction R04543.
(27) (3R)-3-Hydroxypalmitoyl-[acyl-carrier protein] => trans-Hexadec-2-enoyl-[acp]. Reaction R04544.
(28) trans-Hexadec-2-enoyl-[acp] => Hexadecanoyl-[acp]. Hexadecanoyl-[acp] + NAD+ <=> trans-Hexadec-2-enoyl-[acp] + NADH + H+ (R04969, EC 1.3.1.9). Catalysed by enoyl-[acyl-carrier protein] reductase I: fabI. Alternatively: Hexadecanoyl-[acp] + NADP+ <=> trans-Hexadec-2-enoyl-[acp] + NADPH + H+ (R04970, EC 1.3.1.10, 1.3.1.104). Catalysed by enoyl-[acyl-carrier protein] reductase I: fabI; enoyl-[acyl-carrier protein] reductase III: fabL.

## beta-Oxidation (module M00087, complete in this genome)
(1) Palmitoyl-CoA => trans-Hexadec-2-enoyl-CoA. Palmitoyl-CoA + FAD <=> trans-Hexadec-2-enoyl-CoA + FADH2 (R01279, EC 1.3.8.7). Catalysed by acyl-CoA dehydrogenase: V1501_09405, V1501_09460.
(2) trans-Hexadec-2-enoyl-CoA <=> (S)-3-Hydroxyhexadecanoyl-CoA. Reaction R04738.
(3) (S)-3-Hydroxyhexadecanoyl-CoA <=> 3-Oxopalmitoyl-CoA. Reaction R04737.
(4) 3-Oxopalmitoyl-CoA <=> Tetradecanoyl-CoA + Acetyl-CoA. Tetradecanoyl-CoA + Acetyl-CoA <=> CoA + 3-Oxopalmitoyl-CoA (R03991, EC 2.3.1.16). Catalysed by acetyl-CoA acyltransferase: V1501_12500.
(5) Tetradecanoyl-CoA => trans-Tetradec-2-enoyl-CoA. Tetradecanoyl-CoA + FAD <=> trans-Tetradec-2-enoyl-CoA + FADH2 (R03990, EC 1.3.8.7). Catalysed by acyl-CoA dehydrogenase: V1501_09405, V1501_09460.
(6) trans-Tetradec-2-enoyl-CoA <=> (S)-3-Hydroxytetradecanoyl-CoA. Reaction R04740.
(7) (S)-3-Hydroxytetradecanoyl-CoA <=> 3-Oxotetradecanoyl-CoA. Reaction R04739.
(8) 3-Oxotetradecanoyl-CoA <=> Lauroyl-CoA + Acetyl-CoA. Lauroyl-CoA + Acetyl-CoA <=> CoA + 3-Oxotetradecanoyl-CoA (R03858, EC 2.3.1.16). Catalysed by acetyl-CoA acyltransferase: V1501_12500.
(9) Lauroyl-CoA => 2-trans-Dodecenoyl-CoA. Lauroyl-CoA + FAD <=> 2-trans-Dodecenoyl-CoA + FADH2 (R03857, EC 1.3.8.7). Catalysed by acyl-CoA dehydrogenase: V1501_09405, V1501_09460.
(10) 2-trans-Dodecenoyl-CoA <=> (S)-3-Hydroxydodecanoyl-CoA. Reaction R04170.
(11) (S)-3-Hydroxydodecanoyl-CoA <=> 3-Oxododecanoyl-CoA. Reaction R04741.
(12) 3-Oxododecanoyl-CoA <=> Decanoyl-CoA + Acetyl-CoA. Decanoyl-CoA + Acetyl-CoA <=> CoA + 3-Oxododecanoyl-CoA (R04742, EC 2.3.1.16). Catalysed by acetyl-CoA acyltransferase: V1501_12500.
(13) Decanoyl-CoA => trans-Dec-2-enoyl-CoA. Decanoyl-CoA + FAD <=> trans-Dec-2-enoyl-CoA + FADH2 (R04754, EC 1.3.8.7). Catalysed by acyl-CoA dehydrogenase: V1501_09405, V1501_09460.
(14) trans-Dec-2-enoyl-CoA <=> (S)-Hydroxydecanoyl-CoA. Reaction R04744.
(15) (S)-Hydroxydecanoyl-CoA <=> 3-Oxodecanoyl-CoA. Reaction R04743.
(16) 3-Oxodecanoyl-CoA <=> Octanoyl-CoA + Acetyl-CoA. Octanoyl-CoA + Acetyl-CoA <=> CoA + 3-Oxodecanoyl-CoA (R03778, EC 2.3.1.16). Catalysed by acetyl-CoA acyltransferase: V1501_12500.
(17) Octanoyl-CoA => trans-Oct-2-enoyl-CoA. Octanoyl-CoA + FAD <=> trans-Oct-2-enoyl-CoA + FADH2 (R03777, EC 1.3.8.7). Catalysed by acyl-CoA dehydrogenase: V1501_09405, V1501_09460.
(18) trans-Oct-2-enoyl-CoA <=> (S)-3-Hydroxyoctanoyl-CoA. Reaction R04746.
(19) (S)-3-Hydroxyoctanoyl-CoA <=> 3-Oxooctanoyl-CoA. Reaction R04745.
(20) 3-Oxooctanoyl-CoA <=> Hexanoyl-CoA + Acetyl-CoA. Hexanoyl-CoA + Acetyl-CoA <=> CoA + 3-Oxooctanoyl-CoA (R04747, EC 2.3.1.16). Catalysed by acetyl-CoA acyltransferase: V1501_12500.
(21) Hexanoyl-CoA => trans-Hex-2-enoyl-CoA. Hexanoyl-CoA + FAD <=> trans-Hex-2-enoyl-CoA + FADH2 (R04751, EC 1.3.8.7). Catalysed by acyl-CoA dehydrogenase: V1501_09405, V1501_09460.
(22) trans-Hex-2-enoyl-CoA <=> (S)-Hydroxyhexanoyl-CoA. Reaction R04749.
(23) (S)-Hydroxyhexanoyl-CoA <=> 3-Oxohexanoyl-CoA. Reaction R04748.
(24) 3-Oxohexanoyl-CoA <=> Butanoyl-CoA + Acetyl-CoA. Acetyl-CoA + Butanoyl-CoA <=> CoA + 3-Oxohexanoyl-CoA (R01177, EC 2.3.1.16). Catalysed by acetyl-CoA acyltransferase: V1501_12500.
(25) Butanoyl-CoA <=> Crotonoyl-CoA. Butanoyl-CoA + FAD <=> FADH2 + Crotonoyl-CoA (R01175, EC 1.3.8.7). Catalysed by acyl-CoA dehydrogenase: V1501_09405, V1501_09460.
(26) Crotonoyl-CoA <=> (S)-3-Hydroxybutanoyl-CoA. Reaction R03026.
(27) (S)-3-Hydroxybutanoyl-CoA <=> Acetoacetyl-CoA. Reaction R01975.
(28) Acetoacetyl-CoA <=> Acetyl-CoA. 2 Acetyl-CoA <=> CoA + Acetoacetyl-CoA (R00238, EC 2.3.1.16). Catalysed by acetyl-CoA acyltransferase: V1501_12500.

## Further reactions
* Acetyl-CoA => Malonyl-CoA. ATP + Acetyl-CoA + HCO3- <=> ADP + Orthophosphate + Malonyl-CoA (R00742, EC 6.4.1.2). Catalysed by acetyl-CoA carboxylase carboxyl transferase subunit beta: accD (V1501_16345).
* Hexadecanoic acid => Palmitoyl-CoA. ATP + Hexadecanoic acid + CoA <=> AMP + Palmitoyl-CoA + Diphosphate (R01280, EC 6.2.1.3). Catalysed by long-chain-fatty-acid---CoA ligase: V1501_05130, V1501_10800, V1501_16120.
* Hexadecanoyl-[acp] => 3-Oxostearoyl-[acp]. Hexadecanoyl-[acp] + Malonyl-[acyl-carrier protein] <=> 3-Oxostearoyl-[acp] + Acyl-carrier protein + CO2 (R07762, EC 2.3.1.179). Catalysed by 3-oxoacyl-[acyl-carrier-protein] synthase II: fabF.
* (2E)-Octadecenoyl-[acp] => Octadecanoyl-[acyl-carrier protein]. (2E)-Octadecenoyl-[acp] + NADH + H+ <=> Octadecanoyl-[acyl-carrier protein] + NAD+ (R07765, EC 1.3.1.9). Catalysed by enoyl-[acyl-carrier protein] reductase I: fabI.

## Modules complete in this genome
* beta-Oxidation, acyl-CoA synthesis (M00086)
* Fatty acid biosynthesis, elongation (M00083)
* beta-Oxidation (M00087)
